One subsystem of Path2Models BMID000000140677, a genome-scale metabolic model of Nostoc azollae (strain 0708): 7 reactions and 5 genes.
The model assigns no subsystems; reactions are grouped by the KEGG pathway of their KEGG reaction, so a group may be only a fragment of its pathway. Arrows are two-way because the pipeline did not curate directions.

reaction | equation | compartment | EC | gene rule | PMID
4-Hydroxyphenylpyruvate:oxygen oxidoreductase (hydroxylating,decarboxylating) | CO(2) + homogentisate ⇌ 3-(4-hydroxyphenyl)pyruvate + dioxygen | intracellular | 1.13.11.27 | Aazo_1328 | -
L-tyrosine:2-oxoglutarate aminotransferase | 2-oxoglutarate + L-tyrosine zwitterion ⇌ 3-(4-hydroxyphenyl)pyruvate + L-glutamate | intracellular | 2.6.1.1, 2.6.1.5, 2.6.1.57, 2.6.1.9 | Aazo_5177 or Aazo_2341 | -
L-Tyrosine:oxygen oxidoreductase (deaminating) | H(+) + H2O + dioxygen + L-tyrosine zwitterion ⇌ H(+) + NH4(+) + 3-(4-hydroxyphenyl)pyruvate + hydrogen peroxide | intracellular | 1.4.3.2 | Aazo_2341 or Aazo_5177 | -
L-tyrosine:pyruvate aminotransferase | pyruvate + L-tyrosine zwitterion ⇌ 3-(4-hydroxyphenyl)pyruvate + L-alanine zwitterion | intracellular | 2.6.1.58 | Aazo_2341 or Aazo_5177 | -
Succinate-semialdehyde:NADP+ oxidoreductase | 2 H(+) + succinate(2-) + NADPH ⇌ 4-oxobutanoate + H2O + NADP(+) | intracellular | 1.2.1.16, 1.2.1.79 | Aazo_0839 | -
Succinate-semialdehyde:NAD+ oxidoreductase | 2 H(+) + NADH(2-) + succinate(2-) ⇌ 4-oxobutanoate + H2O + NAD(+) | intracellular | 1.2.1.16, 1.2.1.24 | Aazo_0839 | -
3,4-dihydroxyphenylethyleneglycol:NAD+ oxidoreductase | 3,4-dihydroxyphenylethyleneglycol + NAD(+) ⇌ H(+) + NADH(2-) + 3,4-dihydroxymandelaldehyde | intracellular | 1.1.1.1 | Aazo_4639 | -

Genes: Aazo_1328, Aazo_0839, Aazo_4639, Aazo_5177, Aazo_2341

Subsystem: Tyrosine metabolism